AGORA2 Escherichia coli TW10246: Butanoate metabolism
Organism: Escherichia coli TW10246
8 reactions and 7 genes.

1. (S)-3-Hydroxybutanoyl-coa[c] 3-epimerase (3HBCOAE), EC 5.1.2.3
   (S)-3-hydroxybutanoyl-CoA(4-) <=> (R)-3-hydroxybutanoyl-CoA(4-)  (cytosol)
   Genes: ECTW10246_RS09030 or ECTW10246_RS24790

2. Acetyl-CoA:acetoacetyl-CoA transferase, reversible (ACACCTr), EC 2.8.3.8
   Acetoacetyl-CoA + Acetate <=> Acetoacetate + Acetyl-CoA  (cytosol)
   Genes: ECTW10246_RS12505 and ECTW10246_RS12505

3. Acetyl-CoA:butyrate-CoA transferase, reversible (BUTCTr), EC 2.8.3.8
   Acetate + Butanoyl-CoA <=> Acetyl-CoA + Butyrate  (cytosol)
   Genes: ECTW10246_RS12505 and ECTW10246_RS12505

4. glutaryl-CoA dehydrogenase (GLUTCOADH2), EC 1.3.8.6
   FAD + glutaryl-CoA(5-) + H+ => crotonoyl-CoA(4-) + CO2 + FADH2  (cytosol)

5. acyl-CoA dehydrogenase (butanoyl-CoA) (ACOAD1), EC 1.3.8.1
   crotonoyl-CoA(4-) + H+ + NADH <=> Butanoyl-CoA + NAD+  (cytosol)
   Genes: ECTW10246_RS21410

6. malate decarboxylating oxidoreductase (decarboxylating) (MALDDH), EC 1.1.1.83
   D-Malate + NAD+ => CO2 + NADH + Pyruvate  (cytosol)
   Genes: ECTW10246_RS11960 and ECTW10246_RS11960

7. succinate-semialdehyde dehydrogenase (NAD), reversible (SSALxr), EC 1.2.1.16, 1.2.1.24
   H2O + NAD+ + Succinic semialdehyde <=> 2 H+ + NADH + Succinate  (cytosol)
   Genes: ECTW10246_RS13775

8. succinate-semialdehyde dehydrogenase (NADP), reversible (SSALyr), EC 1.2.1.16
   H2O + NADP+ + Succinic semialdehyde <=> 2 H+ + NADPH + Succinate  (cytosol)
   Genes: ECTW10246_RS07060